Pathway: Carbon metabolism - Caballeronia insecticola
KEGG pathway buo01200
Organism: Caballeronia insecticola (Prokaryotes > Bacteria > Betaproteobacteria > Caballeronia)
Projected from a reference pathway through KEGG orthologs, so not all of it need apply to this organism.
Class: Pathway map

Carbon metabolism is the most basic aspect of life. This map presents an overall view of central carbon metabolism, where the number of carbons is shown for each compound denoted by a circle, excluding a cofactor (CoA, CoM, THF, or THMPT) that is replaced by an asterisk. The map contains carbon utilization pathways of glycolysis (map00010), pentose phosphate pathway (map00030), and citrate cycle (map00020), and six known carbon fixation pathways (map00710 and map00720) as well as some pathways of methane metabolism (map00680). The six carbon fixation pathways are: (1) reductive pentose phosphate cycle (Calvin cycle) in plants and cyanobacteria that perform oxygenic photosynthesis, (2) reductive citrate cycle in photosynthetic green sulfur bacteria and some chemolithoautotrophs, (3) 3-hydroxypropionate bi-cycle in photosynthetic green nonsulfur bacteria, two variants of 4-hydroxybutyrate pathways in Crenarchaeota called (4) hydroxypropionate-hydroxybutyrate cycle and (5) dicarboxylate-hydroxybutyrate cycle, and (6) reductive acetyl-CoA pathway in methanogenic bacteria.

Reductive pentose phosphate cycle (Calvin cycle) (module M00165, complete in this genome)
(1) CO2 + D-Ribulose 1,5-bisphosphate => 3-Phospho-D-glycerate. D-Ribulose 1,5-bisphosphate + CO2 + H2O <=> 2 3-Phospho-D-glycerate (R00024, EC 4.1.1.39). Catalysed by ribulose-bisphosphate carboxylase large chain: BRPE64_BCDS01400; ribulose-bisphosphate carboxylase small chain: BRPE64_BCDS01410.
(2) 3-Phospho-D-glycerate <=> 3-Phospho-D-glyceroyl phosphate. ATP + 3-Phospho-D-glycerate <=> ADP + 3-Phospho-D-glyceroyl phosphate (R01512, EC 2.7.2.3). Catalysed by phosphoglycerate kinase: pgk (BRPE64_ACDS04910).
(3) 3-Phospho-D-glyceroyl phosphate <=> D-Glyceraldehyde 3-phosphate. D-Glyceraldehyde 3-phosphate + Orthophosphate + NAD+ <=> 3-Phospho-D-glyceroyl phosphate + NADH + H+ (R01061, EC 1.2.1.12). Catalysed by glyceraldehyde 3-phosphate dehydrogenase (phosphorylating): BRPE64_ACDS23320.
(4) D-Glyceraldehyde 3-phosphate <=> Glycerone phosphate (R01015, EC 5.3.1.1). Catalysed by triosephosphate isomerase (TIM): tpiA (BRPE64_ACDS17540).
(5) D-Glyceraldehyde 3-phosphate + Glycerone phosphate <=> D-Fructose 1,6-bisphosphate. D-Fructose 1,6-bisphosphate <=> Glycerone phosphate + D-Glyceraldehyde 3-phosphate (R01068, EC 4.1.2.13). Catalysed by fructose-bisphosphate aldolase, class I: BRPE64_DCDS10610; fructose-bisphosphate aldolase, class II: BRPE64_ACDS04930, BRPE64_BCDS01460.
(6) D-Fructose 1,6-bisphosphate => D-Fructose 6-phosphate. D-Fructose 1,6-bisphosphate + H2O <=> D-Fructose 6-phosphate + Orthophosphate (R00762, EC 3.1.3.11). Catalysed by fructose-1,6-bisphosphatase I / sedoheptulose-1,7-bisphosphatase: BRPE64_BCDS01430; fructose-1,6-bisphosphatase I: BRPE64_ACDS07650.
(7) D-Fructose 6-phosphate + D-Glyceraldehyde 3-phosphate <=> D-Erythrose 4-phosphate + D-Xylulose 5-phosphate (R01067, EC 2.2.1.1). Catalysed by transketolase: BRPE64_ACDS12870, BRPE64_ACDS23330, BRPE64_BCDS01450, BRPE64_CCDS04450, BRPE64_CCDS04460, BRPE64_CCDS04500, BRPE64_DCDS04540, BRPE64_DCDS04550.
(8) D-Erythrose 4-phosphate + Glycerone phosphate => Sedoheptulose 1,7-bisphosphate. Sedoheptulose 1,7-bisphosphate <=> Glycerone phosphate + D-Erythrose 4-phosphate (R01829, EC 4.1.2.13). Catalysed by fructose-bisphosphate aldolase, class I: BRPE64_DCDS10610; fructose-bisphosphate aldolase, class II: BRPE64_ACDS04930, BRPE64_BCDS01460.
(9) From the product of step 7: D-Erythrose 4-phosphate + D-Fructose 6-phosphate <=> Sedoheptulose 7-phosphate + D-Glyceraldehyde 3-phosphate. Sedoheptulose 7-phosphate + D-Glyceraldehyde 3-phosphate <=> D-Erythrose 4-phosphate + D-Fructose 6-phosphate (R08575, EC 2.2.1.2). Catalysed by transaldolase: BRPE64_ACDS08940.
(10) From the product of step 8: Sedoheptulose 1,7-bisphosphate => Sedoheptulose 7-phosphate. Sedoheptulose 1,7-bisphosphate + H2O <=> Sedoheptulose 7-phosphate + Orthophosphate (R01845, EC 3.1.3.11, 3.1.3.37). Catalysed by fructose-1,6-bisphosphatase I / sedoheptulose-1,7-bisphosphatase: BRPE64_BCDS01430.
(11) Sedoheptulose 7-phosphate + D-Glyceraldehyde 3-phosphate <=> D-Ribose 5-phosphate + D-Xylulose 5-phosphate (R01641, EC 2.2.1.1). Catalysed by transketolase: BRPE64_ACDS12870, BRPE64_ACDS23330, BRPE64_BCDS01450, BRPE64_CCDS04450, BRPE64_CCDS04460, BRPE64_CCDS04500, BRPE64_DCDS04540, BRPE64_DCDS04550.
(12) D-Ribose 5-phosphate <=> D-Ribulose 5-phosphate (R01056, EC 5.3.1.6). Catalysed by ribose 5-phosphate isomerase A: rpiA (BRPE64_ACDS16410).
(13) From the product of step 11: D-Xylulose 5-phosphate <=> D-Ribulose 5-phosphate. D-Ribulose 5-phosphate <=> D-Xylulose 5-phosphate (R01529, EC 5.1.3.1). Catalysed by ribulose-phosphate 3-epimerase: rpe (BRPE64_ACDS24410).
(14) D-Ribulose 5-phosphate => D-Ribulose 1,5-bisphosphate. ATP + D-Ribulose 5-phosphate <=> ADP + D-Ribulose 1,5-bisphosphate (R01523, EC 2.7.1.19). Catalysed by phosphoribulokinase: BRPE64_BCDS01440.

Pentose phosphate pathway (Pentose phosphate cycle) (module M00004, complete in this genome)
(1) beta-D-Glucose 6-phosphate => D-Glucono-1,5-lactone 6-phosphate. beta-D-Glucose 6-phosphate + NADP+ <=> D-Glucono-1,5-lactone 6-phosphate + NADPH + H+ (R02736, EC 1.1.1.363, 1.1.1.49). Catalysed by glucose-6-phosphate 1-dehydrogenase: BRPE64_ACDS08130, BRPE64_BCDS00520, BRPE64_BCDS05940. Alternatively: beta-D-Glucose 6-phosphate + NAD+ <=> D-Glucono-1,5-lactone 6-phosphate + NADH + H+ (R10907, EC 1.1.1.363). Catalysed by glucose-6-phosphate 1-dehydrogenase: BRPE64_ACDS08130, BRPE64_BCDS00520, BRPE64_BCDS05940.
(2) D-Glucono-1,5-lactone 6-phosphate => 6-Phospho-D-gluconate. D-Glucono-1,5-lactone 6-phosphate + H2O <=> 6-Phospho-D-gluconate (R02035, EC 3.1.1.31). Catalysed by 6-phosphogluconolactonase: BRPE64_ACDS08140; 6-phosphogluconolactonase: ybhE (BRPE64_ACDS09120).
(3) 6-Phospho-D-gluconate => D-Ribulose 5-phosphate. 6-Phospho-D-gluconate + NADP+ <=> D-Ribulose 5-phosphate + CO2 + NADPH + H+ (R01528, EC 1.1.1.44). Catalysed by 6-phosphogluconate dehydrogenase: BRPE64_ACDS12880, BRPE64_BCDS13310. Alternatively: 6-Phospho-D-gluconate + NAD+ <=> D-Ribulose 5-phosphate + CO2 + NADH + H+ (R10221, EC 1.1.1.343). Catalysed by 6-phosphogluconate dehydrogenase: BRPE64_ACDS12880, BRPE64_BCDS13310.
(4) D-Ribulose 5-phosphate <=> D-Xylulose 5-phosphate. Reaction R01529 (rpe), as in step 13 of module M00165.
(5) From the product of step 3: D-Ribulose 5-phosphate <=> D-Ribose 5-phosphate. Reaction R01056 (rpiA), as in step 12 of module M00165.
(6) D-Ribose 5-phosphate + D-Xylulose 5-phosphate <=> Sedoheptulose 7-phosphate + D-Glyceraldehyde 3-phosphate. Reaction R01641 (BRPE64_ACDS12870, BRPE64_ACDS23330, BRPE64_BCDS01450, BRPE64_CCDS04450, BRPE64_CCDS04460, BRPE64_CCDS04500, BRPE64_DCDS04540, BRPE64_DCDS04550), as in step 11 of module M00165.
(7) Sedoheptulose 7-phosphate + D-Glyceraldehyde 3-phosphate <=> D-Erythrose 4-phosphate + D-Fructose 6-phosphate. Reaction R08575 (BRPE64_ACDS08940), as in step 9 of module M00165.
(8) D-Erythrose 4-phosphate + D-Xylulose 5-phosphate <=> D-Fructose 6-phosphate + D-Glyceraldehyde 3-phosphate. Reaction R01067 (BRPE64_ACDS12870, BRPE64_ACDS23330, BRPE64_BCDS01450, BRPE64_CCDS04450, BRPE64_CCDS04460, BRPE64_CCDS04500, BRPE64_DCDS04540, BRPE64_DCDS04550), as in step 7 of module M00165.
(9) D-Fructose 6-phosphate <=> alpha-D-Glucose 6-phosphate. alpha-D-Glucose 6-phosphate <=> D-Fructose 6-phosphate (R13199, EC 5.3.1.9). Catalysed by glucose-6-phosphate isomerase: pgi (BRPE64_ACDS13690).
(10) alpha-D-Glucose 6-phosphate <=> beta-D-Glucose 6-phosphate (R02739, EC 5.3.1.9). Catalysed by glucose-6-phosphate isomerase: pgi.

Citrate cycle (TCA cycle, Krebs cycle) (module M00009, complete in this genome)
(1) Acetyl-CoA + Oxaloacetate <=> Citrate. Citrate + CoA <=> Acetyl-CoA + H2O + Oxaloacetate (R00351, EC 2.3.3.1, 2.3.3.5). Catalysed by citrate synthase: gltA (BRPE64_BCDS12920), BRPE64_DCDS06910; 2-methylcitrate synthase: BRPE64_BCDS03630, BRPE64_BCDS13010.
(2) Citrate => Isocitrate. Citrate <=> cis-Aconitate + H2O (R01325, EC 4.2.1.3). Catalysed by aconitate hydratase A / 2-methylisocitrate dehydratase: acnA (BRPE64_BCDS13040). Then: Isocitrate <=> cis-Aconitate + H2O (R01900, EC 4.2.1.3). Catalysed by aconitate hydratase A / 2-methylisocitrate dehydratase: acnA. Alternatively: Citrate <=> Isocitrate (R01324, EC 4.2.1.3). Catalysed by aconitate hydratase A / 2-methylisocitrate dehydratase: acnA.
(3) Isocitrate => 2-Oxoglutarate. Isocitrate + NADP+ <=> Oxalosuccinate + NADPH + H+ (R01899, EC 1.1.1.42). Catalysed by isocitrate dehydrogenase: icd (BRPE64_ACDS05700), BRPE64_BCDS00970. Then: Oxalosuccinate <=> 2-Oxoglutarate + CO2 (R00268, EC 1.1.1.42). Catalysed by isocitrate dehydrogenase: icd, BRPE64_BCDS00970. Alternatively: Isocitrate + NADP+ <=> 2-Oxoglutarate + CO2 + NADPH + H+ (R00267, EC 1.1.1.42). Catalysed by isocitrate dehydrogenase: icd, BRPE64_BCDS00970.
(4) 2-Oxoglutarate + Enzyme N6-(lipoyl)lysine => [Dihydrolipoyllysine-residue succinyltransferase] S-succinyldihydrolipoyllysine. 2-Oxoglutarate + Thiamin diphosphate <=> 3-Carboxy-1-hydroxypropyl-ThPP + CO2 (R00621, EC 1.2.4.2). Catalysed by 2-oxoglutarate dehydrogenase E1 component: sucA (BRPE64_ACDS16660). Then: 3-Carboxy-1-hydroxypropyl-ThPP + Enzyme N6-(lipoyl)lysine <=> [Dihydrolipoyllysine-residue succinyltransferase] S-succinyldihydrolipoyllysine + Thiamin diphosphate (R03316, EC 1.2.4.2). Catalysed by 2-oxoglutarate dehydrogenase E1 component: sucA. Alternatively: 2-Oxoglutarate + Enzyme N6-(lipoyl)lysine <=> [Dihydrolipoyllysine-residue succinyltransferase] S-succinyldihydrolipoyllysine + CO2 (R01700, EC 1.2.4.2). Catalysed by 2-oxoglutarate dehydrogenase E1 component: sucA.
(5) [Dihydrolipoyllysine-residue succinyltransferase] S-succinyldihydrolipoyllysine => Succinyl-CoA + Enzyme N6-(dihydrolipoyl)lysine. Succinyl-CoA + Enzyme N6-(dihydrolipoyl)lysine <=> CoA + [Dihydrolipoyllysine-residue succinyltransferase] S-succinyldihydrolipoyllysine (R02570, EC 2.3.1.61). Catalysed by 2-oxoglutarate dehydrogenase E2 component (dihydrolipoamide succinyltransferase): sucB (BRPE64_ACDS16650).
(6) Enzyme N6-(dihydrolipoyl)lysine => Enzyme N6-(lipoyl)lysine. Enzyme N6-(dihydrolipoyl)lysine + NAD+ <=> Enzyme N6-(lipoyl)lysine + NADH + H+ (R07618, EC 1.8.1.4). Catalysed by dihydrolipoyl dehydrogenase: BRPE64_ACDS10230, BRPE64_ACDS16640, BRPE64_BCDS01880, BRPE64_BCDS06060, BRPE64_DCDS12120, BRPE64_ECDS00190.
(7) Succinyl-CoA <=> Succinate. ATP + Succinate + CoA <=> ADP + Orthophosphate + Succinyl-CoA (R00405, EC 6.2.1.5). Catalysed by succinyl-CoA synthetase alpha subunit: BRPE64_ACDS04750, BRPE64_BCDS02470; succinyl-CoA synthetase beta subunit: BRPE64_ACDS04740, BRPE64_BCDS02480.
(8) Succinate <=> Fumarate. Quinone + Succinate <=> Hydroquinone + Fumarate (R02164, EC 1.3.5.1). Catalysed by succinate dehydrogenase flavoprotein subunit: BRPE64_BCDS12950, BRPE64_CCDS01690; succinate dehydrogenase iron-sulfur subunit: BRPE64_BCDS12940, BRPE64_CCDS01700; succinate dehydrogenase cytochrome b subunit: BRPE64_BCDS12970, BRPE64_CCDS01670; succinate dehydrogenase membrane anchor subunit: BRPE64_BCDS12960, BRPE64_CCDS01680.
(9) Fumarate <=> (S)-Malate. (S)-Malate <=> Fumarate + H2O (R01082, EC 4.2.1.2). Catalysed by fumarate hydratase, class I: BRPE64_ACDS10500; fumarate hydratase, class II: BRPE64_ACDS20200, BRPE64_CCDS05970.
(10) (S)-Malate <=> Oxaloacetate. (S)-Malate + NAD+ <=> Oxaloacetate + NADH + H+ (R00342, EC 1.1.1.37). Catalysed by malate dehydrogenase: mdh (BRPE64_BCDS12990).

Glycolysis, core module involving three-carbon compounds (module M00002, complete in this genome)
(1) Glycerone phosphate <=> D-Glyceraldehyde 3-phosphate. Reaction R01015 (tpiA), as in step 4 of module M00165.
(2) D-Glyceraldehyde 3-phosphate <=> 3-Phospho-D-glyceroyl phosphate. Reaction R01061 (BRPE64_ACDS23320), as in step 3 of module M00165.
(3) 3-Phospho-D-glyceroyl phosphate <=> 3-Phospho-D-glycerate. Reaction R01512 (pgk), as in step 2 of module M00165.
(4) 3-Phospho-D-glycerate <=> 2-Phospho-D-glycerate. 2-Phospho-D-glycerate <=> 3-Phospho-D-glycerate (R01518, EC 5.4.2.11). Catalysed by 2,3-bisphosphoglycerate-dependent phosphoglycerate mutase: gpmA (BRPE64_ACDS01960).
(5) 2-Phospho-D-glycerate <=> Phosphoenolpyruvate. 2-Phospho-D-glycerate <=> Phosphoenolpyruvate + H2O (R00658, EC 4.2.1.11). Catalysed by enolase 1/2/3: eno (BRPE64_ACDS18170).
(6) Phosphoenolpyruvate => Pyruvate. ATP + Pyruvate <=> ADP + Phosphoenolpyruvate (R00200, EC 2.7.1.40). Catalysed by pyruvate kinase: BRPE64_ACDS04920, BRPE64_DCDS10030.

Methylcitrate cycle (module M00982, complete in this genome)
(1) Oxaloacetate + Propanoyl-CoA <=> 2-Methylcitrate. 2-Methylcitrate + CoA <=> Propanoyl-CoA + Oxaloacetate + H2O (R00931, EC 2.3.3.5). Catalysed by 2-methylcitrate synthase: BRPE64_BCDS03630, BRPE64_BCDS13010.
(2) 2-Methylcitrate => 2-Methyl-trans-aconitate. Reaction R11263. No gene is listed for this step.
(3) 2-Methyl-trans-aconitate => (Z)-But-2-ene-1,2,3-tricarboxylate. Reaction R11264. No gene is listed for this step.
- Alternative to steps 2-3: 2-Methylcitrate => (Z)-But-2-ene-1,2,3-tricarboxylate. 2-Methylcitrate <=> (Z)-But-2-ene-1,2,3-tricarboxylate + H2O (R04424, EC 4.2.1.79). Catalysed by 2-methylcitrate dehydratase: BRPE64_BCDS03620, BRPE64_BCDS13030.
(4) (Z)-But-2-ene-1,2,3-tricarboxylate <=> (2S,3R)-3-Hydroxybutane-1,2,3-tricarboxylate. (2S,3R)-3-Hydroxybutane-1,2,3-tricarboxylate <=> (Z)-But-2-ene-1,2,3-tricarboxylate + H2O (R04425, EC 4.2.1.99). Catalysed by aconitate hydratase A / 2-methylisocitrate dehydratase: acnA.
(5) (2S,3R)-3-Hydroxybutane-1,2,3-tricarboxylate <=> Succinate. (2S,3R)-3-Hydroxybutane-1,2,3-tricarboxylate <=> Pyruvate + Succinate (R00409, EC 4.1.3.30). Catalysed by isocitrate/methylisocitrate lyase: aceA (BRPE64_ACDS11540), BRPE64_CCDS04860; methylisocitrate lyase: BRPE64_BCDS03640.
(6) Succinate <=> Fumarate. Reaction R02164 (BRPE64_BCDS12950, BRPE64_CCDS01690, BRPE64_BCDS12940, BRPE64_CCDS01700, BRPE64_BCDS12970, BRPE64_CCDS01670, BRPE64_BCDS12960, BRPE64_CCDS01680), as in step 8 of module M00009.
(7) Fumarate <=> (S)-Malate. Reaction R01082 (BRPE64_ACDS10500, BRPE64_ACDS20200, BRPE64_CCDS05970), as in step 9 of module M00009.
(8) (S)-Malate <=> Oxaloacetate. Reaction R00342 (mdh), as in step 10 of module M00009.

Glyoxylate cycle (module M00012, complete in this genome)
(1) Acetyl-CoA + Oxaloacetate <=> Citrate. Reaction R00351 (gltA, BRPE64_DCDS06910, BRPE64_BCDS03630, BRPE64_BCDS13010), as in step 1 of module M00009.
(2) Citrate => cis-Aconitate. Reaction R01325 (acnA), as in step 2 of module M00009.
(3) cis-Aconitate => Isocitrate. Reaction R01900 (acnA), as in step 2 of module M00009.
(4) Isocitrate => Glyoxylate. Isocitrate <=> Succinate + Glyoxylate (R00479, EC 4.1.3.1). Catalysed by isocitrate/methylisocitrate lyase: aceA, BRPE64_CCDS04860.
(5) Acetyl-CoA + Glyoxylate <=> (S)-Malate. (S)-Malate + CoA <=> Acetyl-CoA + H2O + Glyoxylate (R00472, EC 2.3.3.9). Catalysed by malate synthase: aceB (BRPE64_ACDS11500), glcB (BRPE64_DCDS02350).
(6) (S)-Malate <=> Oxaloacetate. Reaction R00342 (mdh), as in step 10 of module M00009.

Entner-Doudoroff pathway, glucose-6P => glyceraldehyde-3P + pyruvate (module M00008, complete in this genome)
(1) beta-D-Glucose 6-phosphate => D-Glucono-1,5-lactone 6-phosphate. Reaction R02736 (BRPE64_ACDS08130, BRPE64_BCDS00520, BRPE64_BCDS05940), as in step 1 of module M00004.
(2) D-Glucono-1,5-lactone 6-phosphate => 6-Phospho-D-gluconate. Reaction R02035 (BRPE64_ACDS08140, ybhE), as in step 2 of module M00004.
(3) 6-Phospho-D-gluconate => 2-Dehydro-3-deoxy-6-phospho-D-gluconate. 6-Phospho-D-gluconate <=> 2-Dehydro-3-deoxy-6-phospho-D-gluconate + H2O (R02036, EC 4.2.1.12). Catalysed by phosphogluconate dehydratase: edd (BRPE64_ACDS23150).
(4) 2-Dehydro-3-deoxy-6-phospho-D-gluconate <=> D-Glyceraldehyde 3-phosphate + Pyruvate (R05605, EC 4.1.2.14). Catalysed by 2-dehydro-3-deoxyphosphogluconate aldolase / (4S)-4-hydroxy-2-oxoglutarate aldolase: eda (BRPE64_ACDS23140).

Glycine cleavage system (module M00621, complete in this genome)
(1) Glycine + Lipoylprotein <=> [Protein]-S8-aminomethyldihydrolipoyllysine + CO2 (R03425, EC 1.4.4.2). Catalysed by glycine cleavage system P protein (glycine dehydrogenase): gcvP (BRPE64_ACDS27340).
(2) [Protein]-S8-aminomethyldihydrolipoyllysine + Tetrahydrofolate <=> Dihydrolipoylprotein + 5,10-Methylenetetrahydrofolate + Ammonia (R04125, EC 2.1.2.10). Catalysed by glycine cleavage system T protein (aminomethyltransferase): gcvT (BRPE64_ACDS27360).
(3) Dihydrolipoylprotein => Lipoylprotein. Dihydrolipoylprotein + NAD+ <=> Lipoylprotein + NADH + H+ (R03815, EC 1.8.1.4). Catalysed by dihydrolipoyl dehydrogenase: BRPE64_ACDS10230, BRPE64_ACDS16640, BRPE64_BCDS01880, BRPE64_BCDS06060, BRPE64_DCDS12120, BRPE64_ECDS00190.
(4) From the substrate of step 2: Glycine + Tetrahydrofolate => Ammonia + 5,10-Methylenetetrahydrofolate. Glycine + Tetrahydrofolate + NAD+ <=> 5,10-Methylenetetrahydrofolate + Ammonia + CO2 + NADH + H+ (R01221, EC 1.4.1.27). Catalysed by glycine cleavage system P protein (glycine dehydrogenase): gcvP; dihydrolipoyl dehydrogenase: BRPE64_ACDS10230, BRPE64_ACDS16640, BRPE64_BCDS01880, BRPE64_BCDS06060, BRPE64_DCDS12120, BRPE64_ECDS00190; glycine cleavage system T protein (aminomethyltransferase): gcvT; glycine cleavage system H protein: gcvH (BRPE64_ACDS27350).

Serine biosynthesis, glycerate-3P => serine (module M00020, complete in this genome)
(1) 3-Phospho-D-glycerate => 3-Phosphonooxypyruvate. 3-Phospho-D-glycerate + NAD+ <=> 3-Phosphonooxypyruvate + NADH + H+ (R01513, EC 1.1.1.95). Catalysed by D-3-phosphoglycerate dehydrogenase / 2-oxoglutarate reductase: BRPE64_ACDS00170, BRPE64_DCDS00440, serA (BRPE64_ECDS02600).
(2) 3-Phosphonooxypyruvate => O-Phospho-L-serine. O-Phospho-L-serine + 2-Oxoglutarate <=> 3-Phosphonooxypyruvate + L-Glutamate (R04173, EC 2.6.1.52). Catalysed by phosphoserine aminotransferase: serC (BRPE64_ACDS20710).
(3) O-Phospho-L-serine => L-Serine. O-Phospho-L-serine + H2O <=> L-Serine + Orthophosphate (R00582, EC 3.1.3.3). Catalysed by phosphoserine phosphatase: serB (BRPE64_ACDS15580).

Cysteine biosynthesis, serine => cysteine (module M00021, complete in this genome)
(1) L-Serine => O-Acetyl-L-serine. L-Serine + Acetyl-CoA <=> O-Acetyl-L-serine + CoA (R00586, EC 2.3.1.30). Catalysed by serine O-acetyltransferase: BRPE64_ACDS09860, cysE (BRPE64_ACDS17910), BRPE64_BCDS10720.
(2) O-Acetyl-L-serine + Hydrogen sulfide => L-Cysteine. O-Acetyl-L-serine + Hydrogen sulfide <=> L-Cysteine + Acetate (R00897, EC 2.5.1.47). Catalysed by cysteine synthase: BRPE64_CCDS07810.

Phosphate acetyltransferase-acetate kinase pathway, acetyl-CoA => acetate (module M00579, complete in this genome)
(1) Acetyl-CoA <=> Acetyl phosphate. Acetyl-CoA + Orthophosphate <=> CoA + Acetyl phosphate (R00230, EC 2.3.1.8). Catalysed by phosphate acetyltransferase: BRPE64_CCDS00680, BRPE64_DCDS09880.
(2) Acetyl phosphate <=> Acetate. ATP + Acetate <=> ADP + Acetyl phosphate (R00315, EC 2.7.2.1). Catalysed by acetate kinase: ackA (BRPE64_BCDS06420), BRPE64_DCDS09870.

Glycolysis (Embden-Meyerhof pathway), glucose => pyruvate (module M00001, partly present)
(1) alpha-D-Glucose => alpha-D-Glucose 6-phosphate. ATP + alpha-D-Glucose <=> ADP + alpha-D-Glucose 6-phosphate (R01786, EC 2.7.1.2). Catalysed by glucokinase: glk (BRPE64_ACDS08150). Alternatively: Polyphosphate + alpha-D-Glucose <=> Polyphosphate + alpha-D-Glucose 6-phosphate (R02189, EC 2.7.1.63). Catalysed by polyphosphate glucokinase: BRPE64_BCDS05950.
(2) alpha-D-Glucose 6-phosphate <=> D-Fructose 6-phosphate. Reaction R13199 (pgi), as in step 9 of module M00004.
(3) D-Fructose 6-phosphate => D-Fructose 1,6-bisphosphate. Reaction R00756 or R05805. No gene is listed for this step.
(4) D-Fructose 1,6-bisphosphate <=> Glycerone phosphate + D-Glyceraldehyde 3-phosphate. Reaction R01068 (BRPE64_DCDS10610, BRPE64_ACDS04930, BRPE64_BCDS01460), as in step 5 of module M00165.
(5) Glycerone phosphate <=> D-Glyceraldehyde 3-phosphate. Reaction R01015 (tpiA), as in step 4 of module M00165.
(6) D-Glyceraldehyde 3-phosphate <=> 3-Phospho-D-glyceroyl phosphate. Reaction R01061 (BRPE64_ACDS23320), as in step 3 of module M00165.
(7) 3-Phospho-D-glyceroyl phosphate <=> 3-Phospho-D-glycerate. Reaction R01512 (pgk), as in step 2 of module M00165.
(8) 3-Phospho-D-glycerate <=> 2-Phospho-D-glycerate. Reaction R01518 (gpmA), as in step 4 of module M00002.
(9) 2-Phospho-D-glycerate <=> Phosphoenolpyruvate. Reaction R00658 (eno), as in step 5 of module M00002.
(10) Phosphoenolpyruvate => Pyruvate. Reaction R00200 (BRPE64_ACDS04920, BRPE64_DCDS10030), as in step 6 of module M00002.

Photorespiration (module M00532, partly present)
(1) D-Ribulose 1,5-bisphosphate => 2-Phosphoglycolate + 3-Phospho-D-glycerate. D-Ribulose 1,5-bisphosphate + Oxygen <=> 3-Phospho-D-glycerate + 2-Phosphoglycolate (R03140, EC 4.1.1.39). Catalysed by ribulose-bisphosphate carboxylase large chain: BRPE64_BCDS01400; ribulose-bisphosphate carboxylase small chain: BRPE64_BCDS01410.
(2) 2-Phosphoglycolate => Glycolate. Reaction R01334. No gene is listed for this step.
(3) Glycolate + Oxygen => Glyoxylate + Hydrogen peroxide. Reaction R00475. No gene is listed for this step.
(4) Hydrogen peroxide => Oxygen. 2 Hydrogen peroxide <=> Oxygen + 2 H2O (R00009, EC 1.11.1.6). Catalysed by catalase: BRPE64_ACDS03770, katE (BRPE64_BCDS03230), BRPE64_CCDS00610.
(5) From the product of step 3: Glyoxylate + L-Glutamate => 2-Oxoglutarate + Glycine. Glycine + 2-Oxoglutarate <=> Glyoxylate + L-Glutamate (R00372, EC 2.6.1.44). Catalysed by alanine-glyoxylate transaminase / serine-glyoxylate transaminase / serine-pyruvate transaminase: BRPE64_DCDS04010.
- Alternative to step 5: Glyoxylate => Glycine. L-Alanine + Glyoxylate <=> Pyruvate + Glycine (R00369, EC 2.6.1.44). Catalysed by alanine-glyoxylate transaminase / serine-glyoxylate transaminase / serine-pyruvate transaminase: BRPE64_DCDS04010.
(6) Glycine => L-Serine. 5,10-Methylenetetrahydrofolate + Glycine + H2O <=> Tetrahydrofolate + L-Serine (R00945, EC 2.1.2.1). Catalysed by glycine hydroxymethyltransferase: BRPE64_ACDS22900, BRPE64_BCDS13820.
(7) L-Serine + Glyoxylate <=> Hydroxypyruvate + Glycine (R00588, EC 2.6.1.45). Catalysed by alanine-glyoxylate transaminase / serine-glyoxylate transaminase / serine-pyruvate transaminase: BRPE64_DCDS04010.
(8) Hydroxypyruvate => D-Glycerate. D-Glycerate + NAD+ <=> Hydroxypyruvate + NADH + H+ (R01388, EC 1.1.1.29). Catalysed by glycerate dehydrogenase: BRPE64_CCDS04510.
(9) D-Glycerate => 3-Phospho-D-glycerate. Reaction R01514. No gene is listed for this step.
(10) From the product of step 7: Glycine => Ammonia. Reaction R01221 (gcvP, BRPE64_ACDS10230, BRPE64_ACDS16640, BRPE64_BCDS01880, BRPE64_BCDS06060, BRPE64_DCDS12120, BRPE64_ECDS00190, gcvT, gcvH), as in step 4 of module M00621.

C4-dicarboxylic acid cycle, NADP - malic enzyme type (module M00172, partly present)
(1) Phosphoenolpyruvate => Oxaloacetate. Orthophosphate + Oxaloacetate <=> H2O + Phosphoenolpyruvate + CO2 (R00345, EC 4.1.1.31). Catalysed by phosphoenolpyruvate carboxylase: ppc (BRPE64_ACDS06830).
(2) Oxaloacetate <=> (S)-Malate. Reaction R00343. No gene is listed for this step.
(3) (S)-Malate <=> Pyruvate + CO2. (S)-Malate + NADP+ <=> Pyruvate + CO2 + NADPH + H+ (R00216, EC 1.1.1.40). Catalysed by malate dehydrogenase (oxaloacetate-decarboxylating)(NADP+): maeB (BRPE64_ACDS23430), BRPE64_ACDS26190, BRPE64_CCDS02200.
(4) Pyruvate => Phosphoenolpyruvate. Reaction R00206. No gene is listed for this step.

Further reactions
- Acetyl-CoA => Malonyl-CoA. ATP + Acetyl-CoA + HCO3- <=> ADP + Orthophosphate + Malonyl-CoA (R00742, EC 6.4.1.2). Catalysed by acetyl-CoA carboxylase, biotin carboxylase subunit: accC (BRPE64_ACDS23690); acetyl-CoA carboxylase carboxyl transferase subunit alpha: accA (BRPE64_ACDS17830); acetyl-CoA carboxylase carboxyl transferase subunit beta: accD (BRPE64_BCDS12780); acetyl-CoA carboxylase biotin carboxyl carrier protein: accB (BRPE64_ACDS23680).
- (R)-Methylmalonyl-CoA <=> Succinyl-CoA (R00833, EC 5.4.99.2). Catalysed by methylmalonyl-CoA mutase: BRPE64_DCDS11180.
- Crotonoyl-CoA <=> (S)-3-Hydroxybutanoyl-CoA. (S)-3-Hydroxybutanoyl-CoA <=> Crotonoyl-CoA + H2O (R03026, EC 4.2.1.150). Catalysed by short-chain-enoyl-CoA hydratase: BRPE64_DCDS04060.
- (S)-3-Hydroxybutanoyl-CoA <=> Acetoacetyl-CoA. (S)-3-Hydroxybutanoyl-CoA + NAD+ <=> Acetoacetyl-CoA + NADH + H+ (R01975, EC 1.1.1.35). Catalysed by 3-hydroxyacyl-CoA dehydrogenase: BRPE64_ACDS03070, BRPE64_ACDS13810, BRPE64_CCDS07230.
- Acetoacetyl-CoA <=> Acetyl-CoA. 2 Acetyl-CoA <=> CoA + Acetoacetyl-CoA (R00238, EC 2.3.1.16, 2.3.1.9). Catalysed by acetyl-CoA C-acetyltransferase: BRPE64_ACDS00980, BRPE64_ACDS13830, BRPE64_ACDS15610, BRPE64_ACDS15660, yfcY (BRPE64_ACDS16560), BRPE64_BCDS13410, BRPE64_CCDS03180, BRPE64_DCDS12180, BRPE64_ECDS03050.
- Pyruvate => Phosphoenolpyruvate. ATP + Pyruvate + H2O <=> AMP + Phosphoenolpyruvate + Orthophosphate (R00199, EC 2.7.9.2). Catalysed by pyruvate, water dikinase: BRPE64_ACDS12070.
- Acetoacetyl-CoA <=> (R)-3-Hydroxybutanoyl-CoA. (R)-3-Hydroxybutanoyl-CoA + NADP+ <=> Acetoacetyl-CoA + NADPH + H+ (R01977, EC 1.1.1.36). Catalysed by acetoacetyl-CoA reductase: BRPE64_ACDS15650, BRPE64_DCDS12170.
- CO2 <=> Formylmethanofuran. Formylmethanofuran + 2 Oxidized ferredoxin + H2O <=> Methanofuran + 2 Reduced ferredoxin + CO2 + 2 H+ (R03015, EC 1.2.7.12). Catalysed by formylmethanofuran dehydrogenase subunit A: BRPE64_BCDS01300; formylmethanofuran dehydrogenase subunit B: BRPE64_BCDS01310; formylmethanofuran dehydrogenase subunit C: BRPE64_BCDS01280.
- Formylmethanofuran => 5-Formyl-5,6,7,8-tetrahydromethanopterin. Formylmethanofuran + 5,6,7,8-Tetrahydromethanopterin <=> Methanofuran + 5-Formyl-5,6,7,8-tetrahydromethanopterin (R03390, EC 2.3.1.101). Catalysed by formylmethanofuran--tetrahydromethanopterin N-formyltransferase: BRPE64_BCDS01290.
- 5-Formyl-5,6,7,8-tetrahydromethanopterin <=> 5,10-Methenyltetrahydromethanopterin. 5,10-Methenyltetrahydromethanopterin + H2O <=> 5-Formyl-5,6,7,8-tetrahydromethanopterin + H+ (R03464, EC 3.5.4.27). Catalysed by methenyltetrahydromethanopterin cyclohydrolase: BRPE64_BCDS01590.
- Acetate => Acetyl-CoA. ATP + Acetate + CoA <=> AMP + Diphosphate + Acetyl-CoA (R00235, EC 6.2.1.1). Catalysed by acetyl-CoA synthetase: BRPE64_ACDS10530, BRPE64_BCDS02730, BRPE64_DCDS01300.
- 10-Formyltetrahydrofolate => 5,10-Methenyltetrahydrofolate. 5,10-Methenyltetrahydrofolate + H2O <=> 10-Formyltetrahydrofolate + H+ (R01655, EC 3.5.4.9). Catalysed by methylenetetrahydrofolate dehydrogenase (NADP+) / methenyltetrahydrofolate cyclohydrolase: folD (BRPE64_ACDS10160).
- 5,10-Methenyltetrahydrofolate => 5,10-Methylenetetrahydrofolate. 5,10-Methylenetetrahydrofolate + NADP+ <=> 5,10-Methenyltetrahydrofolate + NADPH (R01220, EC 1.5.1.5). Catalysed by methylenetetrahydrofolate dehydrogenase (NADP+) / methenyltetrahydrofolate cyclohydrolase: folD.
- 5,10-Methylenetetrahydrofolate => 5-Methyltetrahydrofolate. 5-Methyltetrahydrofolate + NAD+ <=> 5,10-Methylenetetrahydrofolate + NADH + H+ (R07168, EC 1.5.1.54). Catalysed by methylenetetrahydrofolate reductase (NADH): metF (BRPE64_ACDS26850).
- 3-Oxopropanoate => Acetyl-CoA. 3-Oxopropanoate + CoA + NAD+ <=> Acetyl-CoA + CO2 + NADH + H+ (R00705, EC 1.2.1.18, 1.2.1.27). Catalysed by malonate-semialdehyde dehydrogenase (acetylating) / methylmalonate-semialdehyde dehydrogenase: BRPE64_BCDS06030, BRPE64_DCDS10570.
- 3-Oxopropanoate => Acetyl-CoA. 3-Oxopropanoate + CoA + NADP+ <=> Acetyl-CoA + CO2 + NADPH + H+ (R00706, EC 1.2.1.18). Catalysed by malonate-semialdehyde dehydrogenase (acetylating) / methylmalonate-semialdehyde dehydrogenase: BRPE64_BCDS06030, BRPE64_DCDS10570.
- 2-Dehydro-3-deoxy-D-gluconate => 2-Dehydro-3-deoxy-6-phospho-D-gluconate. ATP + 2-Dehydro-3-deoxy-D-gluconate <=> ADP + 2-Dehydro-3-deoxy-6-phospho-D-gluconate (R01541, EC 2.7.1.45). Catalysed by 2-dehydro-3-deoxygluconokinase: BRPE64_ACDS15270, BRPE64_ACDS15620.
- D-Ribose 5-phosphate <=> 5-Phospho-alpha-D-ribose 1-diphosphate. ATP + D-Ribose 5-phosphate <=> AMP + 5-Phospho-alpha-D-ribose 1-diphosphate (R01049, EC 2.7.6.1). Catalysed by ribose-phosphate pyrophosphokinase: BRPE64_ACDS02420.
- 2-Oxoglutarate <=> L-Glutamate. L-Glutamate + NADP+ + H2O <=> 2-Oxoglutarate + Ammonia + NADPH + H+ (R00248, EC 1.4.1.3). Catalysed by glutamate dehydrogenase (NAD(P)+): gdhA (BRPE64_ACDS03190).
- Pyruvate => Acetyl-CoA. Pyruvate + CoA + NAD+ <=> Acetyl-CoA + CO2 + NADH + H+ (R00209, EC 1.2.1.104). Catalysed by pyruvate dehydrogenase E1 component: aceE (BRPE64_ACDS10210), aceE (BRPE64_BCDS09720); dihydrolipoyl dehydrogenase: BRPE64_ACDS10230, BRPE64_ACDS16640, BRPE64_BCDS01880, BRPE64_BCDS06060, BRPE64_DCDS12120, BRPE64_ECDS00190; pyruvate dehydrogenase E2 component (dihydrolipoyllysine-residue acetyltransferase): aceF (BRPE64_ACDS10220), BRPE64_DCDS00160, BRPE64_ECDS00180.
- Succinate semialdehyde <=> 4-Hydroxybutanoic acid. 4-Hydroxybutanoic acid + NAD+ <=> Succinate semialdehyde + NADH + H+ (R01644, EC 1.1.1.61). Catalysed by 4-hydroxybutyrate dehydrogenase: BRPE64_DCDS02300, BRPE64_DCDS08060.
- (S)-3-Hydroxybutanoyl-CoA <=> Acetoacetyl-CoA. (S)-3-Hydroxybutanoyl-CoA + NADP+ <=> Acetoacetyl-CoA + NADPH + H+ (R01976, EC 1.1.1.157). Catalysed by 3-hydroxybutyryl-CoA dehydrogenase: BRPE64_ACDS14780, BRPE64_ACDS17270, paaH (BRPE64_BCDS02920).
- 2-Oxoglutarate => Succinyl-CoA. 2-Oxoglutarate + CoA + NAD+ <=> Succinyl-CoA + CO2 + NADH + H+ (R08549, EC 1.2.1.105). Catalysed by 2-oxoglutarate dehydrogenase E1 component: sucA; dihydrolipoyl dehydrogenase: BRPE64_ACDS10230, BRPE64_ACDS16640, BRPE64_BCDS01880, BRPE64_BCDS06060, BRPE64_DCDS12120, BRPE64_ECDS00190; 2-oxoglutarate dehydrogenase E2 component (dihydrolipoamide succinyltransferase): sucB.
- alpha-D-Glucose 6-phosphate <=> beta-D-Fructose 6-phosphate (R02740, EC 5.3.1.9). Catalysed by glucose-6-phosphate isomerase: pgi.
- L-Serine => Ammonia + Pyruvate. L-Serine <=> Pyruvate + Ammonia (R00220, EC 4.3.1.17, 4.3.1.19). Catalysed by L-serine dehydratase: BRPE64_ACDS27310, sdaB (BRPE64_BCDS13970); threonine dehydratase: ilvA (BRPE64_ACDS02890), tdcB (BRPE64_ACDS13410), BRPE64_BCDS09570.
- Formylmethanofuran => Formate. Formylmethanofuran + H2O <=> Formate + Methanofuran (R08060, EC 1.2.7.12). Catalysed by formylmethanofuran dehydrogenase subunit A: BRPE64_BCDS01300; formylmethanofuran dehydrogenase subunit B: BRPE64_BCDS01310; formylmethanofuran dehydrogenase subunit C: BRPE64_BCDS01280.
- Formate => CO2. Formate + NAD+ <=> H+ + CO2 + NADH (R00519, EC 1.17.1.9). Catalysed by formate dehydrogenase major subunit: BRPE64_ACDS20860, BRPE64_BCDS11250, BRPE64_BCDS11260; formate dehydrogenase iron-sulfur subunit: BRPE64_ACDS20850, BRPE64_BCDS11240; formate dehydrogenase subunit delta: BRPE64_ACDS20870; formate dehydrogenase subunit gamma: BRPE64_ACDS20840, fdoI (BRPE64_BCDS11230).
- 5,10-Methylenetetrahydromethanopterin => 5,10-Methenyltetrahydromethanopterin. 5,10-Methylenetetrahydromethanopterin + NADP+ <=> 5,10-Methenyltetrahydromethanopterin + NADPH (R08059, EC 1.5.1.-). Catalysed by methylene-tetrahydromethanopterin dehydrogenase: BRPE64_BCDS01610.
- D-Gluconic acid => 6-Phospho-D-gluconate. ATP + D-Gluconic acid <=> ADP + 6-Phospho-D-gluconate (R01737, EC 2.7.1.12). Catalysed by gluconokinase: gntK (BRPE64_ACDS23110).
- Formaldehyde => Formate. S-Formylglutathione + H2O <=> Formate + Glutathione (R00527, EC 3.1.2.12). Catalysed by S-formylglutathione hydrolase: BRPE64_ACDS05230.
- Formaldehyde => Formate. Formaldehyde + NAD+ + H2O <=> Formate + NADH + H+ (R00604, EC 1.2.1.46). Catalysed by glutathione-independent formaldehyde dehydrogenase: BRPE64_BCDS13860.
- Formaldehyde => Formate. S-(Hydroxymethyl)glutathione + NAD+ <=> S-Formylglutathione + NADH + H+ (R06983, EC 1.1.1.284). Catalysed by S-(hydroxymethyl)glutathione dehydrogenase / alcohol dehydrogenase: BRPE64_ACDS05220, BRPE64_BCDS10920, BRPE64_CCDS06760.
- Formaldehyde => 5,10-Methylenetetrahydromethanopterin. 5,6,7,8-Tetrahydromethanopterin + Formaldehyde <=> 5,10-Methylenetetrahydromethanopterin + H2O (R08058, EC 4.2.1.147). Catalysed by 5,6,7,8-tetrahydromethanopterin hydro-lyase: BRPE64_BCDS01560, BRPE64_DCDS00870, BRPE64_DCDS01190.
- Links beta-D-Glucose and D-Glucono-1,5-lactone. beta-D-Glucose + NAD+ <=> D-Glucono-1,5-lactone + NADH + H+ (R01520, EC 1.1.1.47). Catalysed by glucose 1-dehydrogenase: BRPE64_BCDS06070.
- D-Glucono-1,5-lactone => D-Gluconic acid. D-Glucono-1,5-lactone + H2O <=> D-Gluconic acid (R01519, EC 3.1.1.17). Catalysed by gluconolactonase: BRPE64_BCDS10790, BRPE64_CCDS02980, BRPE64_CCDS03350, BRPE64_CCDS03860.
- Links beta-D-Glucose and D-Glucono-1,5-lactone. beta-D-Glucose + NADP+ <=> D-Glucono-1,5-lactone + NADPH + H+ (R01521, EC 1.1.1.47). Catalysed by glucose 1-dehydrogenase: BRPE64_BCDS06070.

Modules complete in this genome
- Serine biosynthesis, glycerate-3P => serine (M00020)
- Cysteine biosynthesis, serine => cysteine (M00021)
- Citrate cycle, first carbon oxidation, oxaloacetate => 2-oxoglutarate (M00010)
- Citrate cycle, second carbon oxidation, 2-oxoglutarate => oxaloacetate (M00011)
- Glyoxylate cycle (M00012)
- Glycolysis, core module involving three-carbon compounds (M00002)
- Pentose phosphate pathway (Pentose phosphate cycle) (M00004)
- PRPP biosynthesis, ribose-5P => PRPP (M00005)
- Pentose phosphate pathway, oxidative phase, glucose-6P => ribulose-5P (M00006)
- Pentose phosphate pathway, non-oxidative phase, fructose-6P => ribose-5P (M00007)
- Entner-Doudoroff pathway, glucose-6P => glyceraldehyde-3P + pyruvate (M00008)
- Citrate cycle (TCA cycle, Krebs cycle) (M00009)
- Glycine cleavage system (M00621)
- Phosphate acetyltransferase-acetate kinase pathway, acetyl-CoA => acetate (M00579)
- CAM (Crassulacean acid metabolism), dark (M00168)
- Pyruvate oxidation, pyruvate => acetyl-CoA (M00307)
- Reductive pentose phosphate cycle (Calvin cycle) (M00165)
- Methylcitrate cycle (M00982)
